Ubiquinone and other terpenoid-quinone biosynthesis in Enterococcus faecalis TX4244
Subsystem of AGORA2 Enterococcus faecalis TX4244, a genome-scale metabolic model of Enterococcus faecalis TX4244, version 2.01. It holds 25 reactions and 11 genes.

1. Chorismate pyruvate lyase (CHRPL), EC 4.1.3.40
   chorismate -> 4-hydroxybenzoate + Pyruvate  (cytosol)

2. Hydroxybenzoate octaprenyltransferase (HBZOPT), EC 2.5.1.39
   4-hydroxybenzoate + all-trans-Octaprenyl diphosphate -> 3-Octaprenyl-4-hydroxybenzoate + Diphosphate  (cytosol)

3. Octaprenyl-hydroxybenzoate decarboxylase (OPHBDC), EC 4.1.1.-
   3-Octaprenyl-4-hydroxybenzoate + H+ -> 2-Octaprenylphenol + CO2  (cytosol)
   Genes: WP_002355939.1

4. 2-Octaprenylphenol hydroxylase (anaerobic) (OPHHX3)
   2-Octaprenylphenol + 2 ATP + 3 H2O + NAD+ -> 2-Octaprenyl-6-hydroxyphenol + 2 ADP + 3 H+ + NADH + 2 phosphate  (cytosol)

5. 2-octaprenyl-6-hydroxyphenol methylase (OHPHM), EC 2.1.1.222, 2.1.1.64
   2-Octaprenyl-6-hydroxyphenol + S-Adenosyl-L-methionine -> 2-Octaprenyl-6-methoxyphenol + S-Adenosyl-L-homocysteine + H+  (cytosol)

6. 2-octaprenyl-6-methoxyphenol hydroxylase (anaerobic) (OMPHHX3), EC 1.14.13.-
   2-Octaprenyl-6-methoxyphenol + 2 ATP + 3 H2O + NAD+ -> 2-Octaprenyl-6-methoxy-1,4-benzoquinol + 2 ADP + 3 H+ + NADH + 2 phosphate  (cytosol)

7. 2-Octaprenyl-6-methoxy-benzoquinol methylase (OMBZLM), EC 2.1.1.201
   2-Octaprenyl-6-methoxy-1,4-benzoquinol + S-Adenosyl-L-methionine -> 2-Octaprenyl-3-methyl-6-methoxy- 1,4-benzoquinol + S-Adenosyl-L-homocysteine + H+  (cytosol)

8. 2-Octaprenyl-3-methyl-6-methoxy-1,4-benzoquinol hydroxylase (anaerobic) (OMMBLHX3), EC 1.14.13.-
   2-Octaprenyl-3-methyl-6-methoxy- 1,4-benzoquinol + 2 ATP + 3 H2O + NAD+ -> 2-Octaprenyl-3-methyl-5-hydroxy-6-methoxy-1,4-benzoquinol + 2 ADP + 3 H+ + NADH + 2 phosphate  (cytosol)

9. 3-Dimethylubiquinonol 3-methyltransferase (DMQMT), EC 2.1.1.64
   2-Octaprenyl-3-methyl-5-hydroxy-6-methoxy-1,4-benzoquinol + S-Adenosyl-L-methionine -> S-Adenosyl-L-homocysteine + H+ + Ubiquinol-8  (cytosol)

10. S-adenosylmethione,2-demthylmenaquinone methyltransferase (menaquinone 7) (AMMQT72)
   S-Adenosyl-L-homocysteine + Menaquinol 7 + NADP+ -> 2-Demethylmenaquinone 7 + S-Adenosyl-L-methionine + NADPH  (cytosol)

11. 1,4-dihydroxy-2-naphthoate polyprenyltransferase (DHNAOT7), EC 2.5.1.74
   2-Demethylmenaquinone 7 + CO2 + NADH + Diphosphate -> 1,4-Dihydroxy-2-naphthoate + all-trans-Heptaprenyl diphosphate + NAD+  (cytosol)

12. 1,4-dihydroxy-2-naphthoate octaprenyltransferase (EC 2.5.1.74) (DHNAOPT)
   1,4-Dihydroxy-2-naphthoate + Phytyl diphosphate <-> CO2 + Demethylphylloquinone + H+ + Diphosphate  (cytosol)
   Genes: WP_002360016.1

13. 1,4-dihydroxy-2-naphthoate octaprenyltransferase (DHNAOT)
   1,4-Dihydroxy-2-naphthoate + all-trans-Octaprenyl diphosphate -> 2-Demethylmenaquinone 8 + CO2 + H+ + Diphosphate  (cytosol)
   Genes: 749494.3.2746.peg

14. S-adenosylmethione:2-demthylmenaquinone methyltransferase (menaquinone 8) (AMMQT8r)
   2-Demethylmenaquinone 8 + S-Adenosyl-L-methionine <-> S-Adenosyl-L-homocysteine + H+ + Menaquinone 8  (cytosol)

15. 1,4-dihydroxy-2-naphthoate octaprenyltransferase (DHNAOT4), EC 2.5.1.74
   1,4-Dihydroxy-2-naphthoate + H+ + all-trans-Octaprenyl diphosphate -> 2-Demethylmenaquinol 8 + CO2 + Diphosphate  (cytosol)
   Genes: WP_002360016.1

16. S-adenosylmethione:2-demthylmenaquinole methyltransferase (menaquinone 8) (AMMQLT8), EC 2.1.1.163
   2-Demethylmenaquinol 8 + S-Adenosyl-L-methionine -> S-Adenosyl-L-homocysteine + H+ + Menaquinol 8  (cytosol)

17. 2 succinyl 6 hydroxy 2 4 cyclohexadiene 1 carboxylate synthase (2S6HCC), EC 4.2.99.20, 2.2.1.9
   2-Oxoglutarate + H+ + Isochorismate <-> 2-Succinyl-6-hydroxy-2,4-cyclohexadiene-1-carboxylate + CO2 + Pyruvate  (cytosol)

18. O-succinylbenzoate-CoA synthase (SUCBZS), EC 4.2.1.-
   2-Succinyl-6-hydroxy-2,4-cyclohexadiene-1-carboxylate -> H2O + o-Succinylbenzoate  (cytosol)
   Genes: 749494.3.919.peg or 749494.3.2126.peg

19. o-succinylbenzoate-CoA ligase (SUCBZL), EC 6.2.1.26
   ATP + CoA + o-Succinylbenzoate -> AMP + Diphosphate + O-Succinylbenzoyl-CoA  (cytosol)
   Genes: 749494.3.2130.peg

20. 1,4-dihydroxy-2-naphthoyl-CoA synthase (DHNAS)
   H+ + O-Succinylbenzoyl-CoA -> 1,4-Dihydroxy-2-naphthoyl-CoA + H2O  (cytosol)
   Genes: HMPREF9497_RS14250

21. 1,4-dihydroxy-2-naphthoyl-CoA hydrolase (NCOAH)
   1,4-Dihydroxy-2-naphthoyl-CoA + H2O -> CoA + 1,4-Dihydroxy-2-naphthoate + H+  (cytosol)

22. naphthoate synthase (NPHS), EC 4.1.3.36
   O-Succinylbenzoyl-CoA -> CoA + 1,4-Dihydroxy-2-naphthoate  (cytosol)
   Genes: 749494.3.2131.peg

23. isochorismate synthase (ICHORS), EC 5.4.99.6
   chorismate <-> Isochorismate  (cytosol)
   Genes: 749494.3.2129.peg

24. 2-succinyl-5-enolpyruvyl-6-hydroxy-3-cyclohexene-1-carboxylic-acid synthase (SEPHCHS), EC 2.2.1.9
   2-Oxoglutarate + H+ + Isochorismate -> 2-Succinyl-5-enolpyruvyl-6-hydroxy-3-cyclohexene-1-carboxylate + CO2  (cytosol)
   Genes: 749494.3.2128.peg

25. 2-succinyl-6-hydroxy-2,4-cyclohexadiene-1-carboxylate synthase (SHCHCS3), EC 4.2.99.20
   2-Succinyl-5-enolpyruvyl-6-hydroxy-3-cyclohexene-1-carboxylate -> 2-Succinyl-6-hydroxy-2,4-cyclohexadiene-1-carboxylate + Pyruvate  (cytosol)
   Genes: 749494.3.2127.peg

Genes: WP_002360016.1, 749494.3.2746.peg, HMPREF9497_RS14250, 749494.3.2129.peg, 749494.3.2131.peg, WP_002355939.1, 749494.3.2128.peg, 749494.3.2127.peg, 749494.3.2130.peg, 749494.3.919.peg, 749494.3.2126.peg